Histidine Metabolism in an organism or community that the file does not name
Subsystem of iUMNK88_1353 (pascalaldo/bigg_models_data), a genome-scale metabolic model of an organism or community that the file does not name. It holds 10 reactions and 9 genes.

- ATP + alpha-D-Ribose 5-phosphate ⇌ AMP + 5-Phospho-alpha-D-ribose 1-diphosphate + H+ in the cytosol. phosphoribosylpyrophosphate synthetase (EC 2.7.6.1), encoded by UMNK88_1523.
- ATP + 5-Phospho-alpha-D-ribose 1-diphosphate → 1-(5-Phosphoribosyl)-ATP + Diphosphate in the cytosol. ATP phosphoribosyltransferase (EC 2.4.2.17), encoded by UMNK88_2567.
- 1-(5-Phosphoribosyl)-ATP + H2O → 1-(5-Phosphoribosyl)-AMP + Diphosphate + H+ in the cytosol. phosphoribosyl-ATP pyrophosphatase (EC 3.6.1.31), encoded by UMNK88_2574.
- 1-(5-Phosphoribosyl)-AMP + H2O → 1-(5-Phosphoribosyl)-5-[(5-phosphoribosylamino)methylideneamino]imidazole-4-carboxamide in the cytosol. phosphoribosyl-AMP cyclohydrolase (EC 3.5.4.19), encoded by UMNK88_2574.
- 1-(5-Phosphoribosyl)-5-[(5-phosphoribosylamino)methylideneamino]imidazole-4-carboxamide ⇌ 5-[(5-phospho-1-deoxyribulos-1-ylamino)methylideneamino]-1-(5-phosphoribosyl)imidazole-4-carboxamide in the cytosol. 1-(5-phosphoribosyl)-5-[(5-phosphoribosylamino)methylideneamino)imidazole-4-carboxamide isomerase (EC 5.3.1.16), encoded by UMNK88_2572.
- 5-[(5-phospho-1-deoxyribulos-1-ylamino)methylideneamino]-1-(5-phosphoribosyl)imidazole-4-carboxamide + L-Glutamine → D-erythro-1-(Imidazol-4-yl)glycerol 3-phosphate + L-Glutamate + 5-Amino-1-(5-Phospho-D-ribosyl)imidazole-4-carboxamide + H+ in the cytosol. Imidazole-glycerol-3-phosphate synthase (EC 2.4.2.-, 4.1.3.-, 4.3.2.), encoded by UMNK88_2571 and UMNK88_2573.
- D-erythro-1-(Imidazol-4-yl)glycerol 3-phosphate → H2O + 3-(Imidazol-4-yl)-2-oxopropyl phosphate in the cytosol. imidazoleglycerol-phosphate dehydratase (EC 4.2.1.19), encoded by UMNK88_2570.
- 3-(Imidazol-4-yl)-2-oxopropyl phosphate + L-Glutamate → 2-Oxoglutarate + L-Histidinol phosphate in the cytosol. histidinol-phosphate transaminase (EC 2.6.1.9), encoded by UMNK88_2569.
- L-Histidinol phosphate + H2O → L-Histidinol + Phosphate in the cytosol. histidinol-phosphatase (EC 3.1.3.15), encoded by UMNK88_2570.
- L-Histidinol + H2O + 2 NAD+ → 2 NADH + L-Histidine + 3 H+ in the cytosol. histidinol dehydrogenase (EC 1.1.1.23), encoded by UMNK88_2568.